Citric acid cycle in Listeria monocytogenes
Subsystem of Listeria_monocytogenes_Finland_1988 (opencobra/cobratoolbox), a genome-scale metabolic model of Listeria monocytogenes. It holds 11 reactions and 7 genes.

1. Aconitase, EC 4.2.1.3
   Citrate <=> Isocitrate  (cytosol)
   Genes: 393127.9.peg.1652

2. aconitase (half-reaction B, Isocitrate hydro-lyase), EC 4.2.1.3
   cis-Aconitate + H2O <=> Isocitrate  (cytosol)
   Genes: 393127.9.peg.1652

3. Isocitrate Dehydrogenase (NADP)
   Isocitrate + NADP+ => 2-Oxoglutarate + CO2 + NADPH  (cytosol)
   Genes: 393127.9.peg.1575

4. aconitase (half-reaction A, Citrate hydro-lyase), EC 4.2.1.3
   Citrate <=> cis-Aconitate + H2O  (cytosol)
   Genes: 393127.9.peg.1652

5. fumarate reductase
   Fumarate + Menaquinol 8 => Menaquinone 8 + Succinate  (cytosol)
   Genes: 393127.9.peg.369

6. fumarate reductase, EC 1.3.99.1
   2-Demethylmenaquinol 8 + Fumarate => 2-Demethylmenaquinone 8 + Succinate  (cytosol)
   Genes: 393127.9.peg.369

7. fumarate reductase
   Fumarate + Ubiquinol-8 => Ubiquinone-8 + Succinate  (cytosol)

8. Fumarase, EC 4.2.1.2
   Fumarate + H2O <=> (S)-malate(2-)  (cytosol)
   Genes: 393127.9.peg.2250

9. malic enzyme (NAD), EC 1.1.1.38, 1.1.1.39
   (S)-malate(2-) + NAD+ => CO2 + NADH + pyruvate  (cytosol)
   Genes: 393127.9.peg.1932

10. pyruvate carboxylase, EC 6.4.1.1
   ATP + Bicarbonate + pyruvate => ADP + H+ + Oxaloacetate + phosphate  (cytosol)
   Genes: 393127.9.peg.1087

11. Oxaloacetate synthase, reversible
   Citrate + CoA + H+ <=> Acetyl-CoA + H2O + Oxaloacetate  (cytosol)
   Genes: 393127.9.peg.1576